One subsystem of SRR22360828_bin.6 (ParkinsonLab/Chicken_microbiome), a genome-scale metabolic model of an organism or community that the file does not name: 5 reactions and 1 gene.

1. alpha-D-Glucose 1-phosphate 1,6-phosphomutase, EC 5.4.2.2, 2.7.5.1
   Glucose-1-phosphate <-> D-glucose-6-phosphate  (cytosol)
   Genes: k141_55032_2092_530

2. D-Ribose 1,5-phosphomutase, EC 5.4.2.2, 2.7.5.1
   Ribose 1-phosphate <-> ribose-5-phosphate  (cytosol)
   Genes: k141_55032_2092_530

3. alpha-D-Hexose 1-phosphate 1,6-phosphomutase, EC 5.4.2.2, 2.7.5.1
   alpha-D-Hexose 1-phosphate <-> alpha-D-Hexose 6-phosphate  (cytosol)
   Genes: k141_55032_2092_530

4. alpha-D-glucose 1,6-phosphomutase, EC 5.4.2.2, 2.7.5.1
   Glucose-1-phosphate <-> beta-D-Glucose 6-phosphate  (cytosol)
   Genes: k141_55032_2092_530

5. D-Ribose 1,5-phosphomutase, EC 5.4.2.2, 2.7.5.1
   Ribose 1-phosphate <-> alpha-D-Ribose 5-phosphate  (cytosol)
   Genes: k141_55032_2092_530

Subsystem: starch biosynthesis